AGORA2 Escherichia coli KTE75: Cell wall biosynthesis
Organism: Escherichia coli KTE75
39 reactions and 39 genes.

reaction | equation | compartment | EC | gene rule | PMID
CDPEAS: R07384 | CMP + 2 proton + Plasmenylethanolamine ⇌ 1-Alkenyl-2-acylglycerol + CDP-ethanolamine(1-) | cytosol | - | WP_000964134.1 or A1UM_RS25160 | -
ETHAAL: Ethanolamine ammonia-lyase | Ethanolamine → Acetaldehyde + Ammonium | cytosol | 4.3.1.7 | (WP_000769961.1 or A1UM_RS20110) or (A1UM_RS20115 or WP_000372328.1) or (A1UM_RS05445 or WP_001563121.1) | -
ETHAP: Ethanolamine phosphorylase | Ethanolamine + hydrogenphosphate → (2-Aminoethyl)phosphonate + Hydrogen peroxide | cytosol | 4.99.1.- | A1UM_RS15185 | -
G1PACT: glucosamine-1-phosphate N-acetyltransferase | Acetyl-CoA + D-Glucosamine 1-phosphate → N-Acetyl-D-glucosamine 1-phosphate + Coenzyme A + proton | cytosol | 2.3.1.157 | 1182682.3.4684_5_4.peg | -
GLNSP1: glutamine synthetase (uaaAgld) | ATP + Ammonium + Undecaprenyl-diphospho-N-acetylmuramoyl-(N-acetylglucosamine)-L-alanyl-D-glutamyl-L-lysyl-D-alanyl-D-alanine → ADP + proton + hydrogenphosphate + Undecaprenyl-diphospho-N-acetylmuramoyl-(N-acetylglucosamine)-L-alanyl-D-glutaminyl-L-lysyl-D-alanyl-D-alanine | cytosol | 6.3.1.2 | A1UM_RS12315 | -
HBCD: 3-hydroxybutyryl-CoA dehydrogenase | 3-hydroxyadipyl-CoA + Nicotinamide adenine dinucleotide → 2 proton + Nicotinamide adenine dinucleotide - reduced + 3-Oxoadipyl-CoA | cytosol | 1.1.1.157 | - | -
HDG3PACT: Hexadecanoyl(palmitoyl)-glycerol-3-phosphate O-acyltransferase | Glycerol 3-phosphate + fa6coa,Iso-C16:0 CoA Isohexadecanoyl-CoA ⇌ 1-hexadecanoyl-sn-glycerol 3-phosphate + Coenzyme A | cytosol | - | (WP_001272796.1 or A1UM_RS11430) or (A1UM_RS05650 and A1UM_RS16630) | -
PGAMT: phosphoglucosamine mutase | D-Glucosamine 1-phosphate ⇌ D-Glucosamine 6-phosphate | cytosol | 5.4.2.10 | 1182682.3.4030_3.peg | -
SGAT: Stearoyl-glycerol-3-phosphate O-acyltransferase | Glycerol 3-phosphate + Stearoyl-CoA (n-C18:0CoA) → 1-octadecanoyl-sn-glycerol 3-phosphate + Coenzyme A | cytosol | - | (WP_001272796.1 or A1UM_RS11430) or (A1UM_RS05650 and A1UM_RS16630) | -
TDG3PACT: Tetradecanoyl-CoA(myristoyl)-glycerol-3-phosphate O-acyltransferase | Glycerol 3-phosphate + Tetradecanoyl-CoA (n-C14:0CoA) ⇌ 1-tetradecanoyl-sn-glycerol 3-phosphate + Coenzyme A | cytosol | - | (WP_001272796.1 or A1UM_RS11430) or (A1UM_RS16630 and A1UM_RS05650) | -
TDPAGTA: dTDP-4-amino-4,6-dideoxy-D-glucose transaminase | dTDP-4-dehydro-6-deoxy-alpha-D-glucose(2-) + L-glutamate → 2-Oxoglutarate + dTDP-4-amino-4,6-dideoxy-D-galactose | cytosol | 2.6.1.59 | A1UM_RS12750 | -
TDPADGAT: dTDP-4-amino-4,6-dideoxy-D-glucose acetyltransferase | Acetyl-CoA + dTDP-4-amino-4,6-dideoxy-D-galactose → Coenzyme A + dTDP-4-acetamido-4,6-dideoxy-D-galactose + proton | cytosol | 2.3.1.210 | A1UM_RS12755 | -
TDPDRE: DTDP-4-Dehydrorhamnose 3, 5-Epimerase | dTDP-4-dehydro-6-deoxy-alpha-D-glucose(2-) → dTDP-4-dehydro-6-deoxy-L-mannose(2-) | cytosol | 5.1.3.13 | A1UM_RS00875 or WP_001563586.1 | -
TECA5S140: myristoyl-lipoteichoic acid synthesis (n=24), linked, N-acetylglucosamine substituted | Myristoyllipoteichoic acid (n=24), linked, unsubstituted + 24 UDP-N-acetyl-alpha-D-glucosamine(2-) ⇌ 24 proton + Myristoyllipoteichoic acid (n=24), linked, N-acetyl-D-glucosamine + 24 UDP | cytosol | 2.7.8.- | A1UM_RS12785 | -
TECA5S160: palmitoyl-lipoteichoic acid synthesis (n=24), linked, N-acetylglucosamine substituted | Palmitoyllipoteichoic acid (n=24), linked, unsubstituted + 24 UDP-N-acetyl-alpha-D-glucosamine(2-) ⇌ 24 proton + Palmitoyllipoteichoic acid (n=24), linked, N-acetyl-D-glucosamine + 24 UDP | cytosol | 2.7.8.- | A1UM_RS12785 | -
TECA5S180: stearoyl-lipoteichoic acid synthesis (n=24), linked, N-acetylglucosamine substituted | Stearoyllipoteichoic acid (n=24), linked, unsubstituted + 24 UDP-N-acetyl-alpha-D-glucosamine(2-) ⇌ 24 proton + Stearoyllipoteichoic acid (n=24), linked, N-acetyl-D-glucosamine + 24 UDP | cytosol | 2.7.8.- | A1UM_RS12785 | -
TECA5SAI15: anteisopentadecanoyl-lipoteichoic acid synthesis (n=24), linked, N-acetylglucosamine substituted | Anteisopentadecanoyllipoteichoic acid (n=24), linked, unsubstituted + 24 UDP-N-acetyl-alpha-D-glucosamine(2-) ⇌ Anteisopentadecanoyllipoteichoic acid (n=24), linked, N-acetyl-D-glucosamine + 24 proton + 24 UDP | cytosol | 2.7.8.- | A1UM_RS12785 | -
TECA5SAI17: anteisoheptadecanoyl-lipoteichoic acid synthesis (n=24), linked, N-acetylglucosamine substituted | Anteisoheptadecanoyllipoteichoic acid (n=24), linked, unsubstituted + 24 UDP-N-acetyl-alpha-D-glucosamine(2-) ⇌ Anteisoheptadecanoyllipoteichoic acid (n=24), linked, N-acetyl-D-glucosamine + 24 proton + 24 UDP | cytosol | 2.7.8.- | A1UM_RS12785 | -
TECA5SI14: isotetradecanoyl-lipoteichoic acid synthesis (n=24), linked, N-acetylglucosamine substituted | Isotetradecanoyllipoteichoic acid (n=24), linked, unsubstituted + 24 UDP-N-acetyl-alpha-D-glucosamine(2-) ⇌ 24 proton + Isotetradecanoyllipoteichoic acid (n=24), linked, N-acetyl-D-glucosamine + 24 UDP | cytosol | 2.7.8.- | A1UM_RS12785 | -
TECA5SI15: isopentadecanoyl-lipoteichoic acid synthesis (n=24), linked, N-acetylglucosamine substituted | Isopentadecanoyllipoteichoic acid (n=24), linked, unsubstituted + 24 UDP-N-acetyl-alpha-D-glucosamine(2-) ⇌ 24 proton + Isopentadecanoyllipoteichoic acid (n=24), linked, N-acetyl-D-glucosamine + 24 UDP | cytosol | 2.7.8.- | A1UM_RS12785 | -
TECA5SI16: isohexadecanoyl-lipoteichoic acid synthesis (n=24), linked, N-acetylglucosamine substituted | Isohexadecanoyllipoteichoic acid (n=24), linked, unsubstituted + 24 UDP-N-acetyl-alpha-D-glucosamine(2-) ⇌ 24 proton + Isohexadecanoyllipoteichoic acid (n=24), linked, N-acetyl-D-glucosamine + 24 UDP | cytosol | 2.7.8.- | A1UM_RS12785 | -
TECA5SI17: isoheptadecanoyl-lipoteichoic acid synthesis (n=24), linked, N-acetylglucosamine substituted | Isoheptadecanoyllipoteichoic acid (n=24), linked, unsubstituted + 24 UDP-N-acetyl-alpha-D-glucosamine(2-) ⇌ 24 proton + Isoheptadecanoyllipoteichoic acid (n=24), linked, N-acetyl-D-glucosamine + 24 UDP | cytosol | 2.7.8.- | A1UM_RS12785 | -
UAPGR: UDP-N-acetylenolpyruvoylglucosamine reductase | proton + Nicotinamide adenine dinucleotide phosphate - reduced + UDP-N-acetyl-3-O-(1-carboxyvinyl)-D-glucosamine → Nicotinamide adenine dinucleotide phosphate + UDP-N-acetylmuramate | cytosol | 1.1.1.158 | A1UM_RS11790 or WP_001562413.1 | -
UAMAS: UDP-N-acetylmuramoyl-L-alanine synthetase | L-alanine + ATP + UDP-N-acetylmuramate → ADP + proton + hydrogenphosphate + UDP-N-acetylmuramoyl-L-alanine | cytosol | 6.3.2.8 | A1UM_RS25140 or (WP_000919226.1 or WP_000030925.1) | -
UAMAGS: UDP-N-acetylmuramoyl-L-alanyl-D-glutamate synthetase | ATP + D-Glutamate + UDP-N-acetylmuramoyl-L-alanine → ADP + proton + hydrogenphosphate + UDP-N-acetylmuramoyl-L-alanyl-D-glutamate | cytosol | 6.3.2.9 | A1UM_RS25155 | -
AMAGLL: UDP-N-acetylmuramoyl-L-alanyl-D-glutamate:L-lysine ligase | ATP + L-lysine + UDP-N-acetylmuramoyl-L-alanyl-D-glutamate ⇌ ADP + proton + hydrogenphosphate + UDP-N-acetylmuramoyl-L-alanyl-alpha-D-glutamyl-L-lysine | cytosol | - | WP_001318026.1 or A1UM_RS17670 | -
UAAGDS: UDP-N-acetylmuramoyl-L-alanyl-D-glutamyl-meso-2,6-diaminopimelate synthetase | meso-2,6-Diaminoheptanedioate + ATP + UDP-N-acetylmuramoyl-L-alanyl-D-glutamate → ADP + proton + hydrogenphosphate + UDP-N-acetylmuramoyl-L-alanyl-D-gamma-glutamyl-meso-2,6-diaminopimelate | cytosol | 6.3.2.13 | A1UM_RS25170 | -
UGMDDS: UDP-N-acetylmuramoyl-L-alanyl-D-glutamyl-meso-2,6-diaminopimeloyl-D-alanyl-D-alanine synthetase | D-Alanyl-D-alanine + ATP + UDP-N-acetylmuramoyl-L-alanyl-D-gamma-glutamyl-meso-2,6-diaminopimelate → ADP + proton + hydrogenphosphate + UDP-N-acetylmuramoyl-L-alanyl-D-glutamyl-meso-2,6-diaminopimeloyl-D-alanyl-D-alanine | cytosol | 6.3.2.15 | - | -
PAPPT3: phospho-N-acetylmuramoyl-pentapeptide-transferase (meso-2,6-diaminopimelate) | Undecaprenyl phosphate + UDP-N-acetylmuramoyl-L-alanyl-D-glutamyl-meso-2,6-diaminopimeloyl-D-alanyl-D-alanine → Undecaprenyl-diphospho-N-acetylmuramoyl-L-alanyl-D-glutamyl-meso-2,6-diaminopimeloyl-D-alanyl-D-alanine + UMP | cytosol | 2.7.8.13 | WP_000964134.1 or A1UM_RS25160 | -
UAGPT3: UDP-N-acetylglucosamine-N-acetylmuramyl-(pentapeptide)pyrophosphoryl-undecaprenol N-acetylglucosamine transferase | UDP-N-acetyl-alpha-D-glucosamine(2-) + Undecaprenyl-diphospho-N-acetylmuramoyl-L-alanyl-D-glutamyl-meso-2,6-diaminopimeloyl-D-alanyl-D-alanine → proton + Undecaprenyl-diphospho-N-acetylmuramoyl-(N-acetylglucosamine)-L-ala-D-glu-meso-2,6-diaminopimeloyl-D-ala-D-ala + UDP | cytosol | 2.4.1.227 | A1UM_RS25145 or WP_000016559.1 | -
GLNSP3: glutamine synthetase (uaagmda) | ATP + Ammonium + Undecaprenyl-diphospho-N-acetylmuramoyl-(N-acetylglucosamine)-L-ala-D-glu-meso-2,6-diaminopimeloyl-D-ala-D-ala → ADP + proton + hydrogenphosphate + Undecaprenyl-diphospho-N-acetylmuramoyl-(N-acetylglucosamine)-L-alanyl-D-glutaminyl-meso-2,6-diaminopimeloyl-D-alanyl-D-alanine | cytosol | 6.3.1.2 | A1UM_RS12315 | -
PEPGLY: Peptidoglycan subunit synthesis | Peptidoglycan polymer (n-1 subunits) + proton + Undecaprenyl-diphospho-N-acetylmuramoyl-(N-acetylglucosamine)-L-ala-D-glu-meso-2,6-diaminopimeloyl-D-ala-D-ala → Peptidoglycan polymer (n subunits) + Carbon dioxide + Undecaprenyl diphosphate | cytosol | - | A1UM_RS15075 or A1UM_RS24840 | -
UDCPDP: undecaprenyl-diphosphatase | Water + Undecaprenyl diphosphate → proton + hydrogenphosphate + Undecaprenyl phosphate | cytosol | 3.6.1.27 | A1UM_RS16640 or WP_001305111.1 or WP_001337517.1 | -
ACGAMT: UDP-N-acetylglucosamine:undecaprenylphosphate N-acetylglucosamine -1-phosphate transferase | UDP-N-acetyl-alpha-D-glucosamine(2-) + Undecaprenyl phosphate → UMP + Undecaprenyl diphospho N-acetyl-glucosamine | cytosol | 2.7.8.33 | A1UM_RS12785 | -
PAPPT2: phospho-N-acetylmuramoyl-pentapeptide-transferase (gamma-glutamate) | UDP-N-acetylmuramoyl-L-alanyl-gamma-D-glutamyl-L-lysyl-D-alanyl-D-alanine + Undecaprenyl phosphate → Undecaprenyl-diphospho-N-acetylmuramoyl-L-alanyl-gamma-D-glutamyl-L-lysyl-D-alanyl-D-alanine + UMP | cytosol | 2.7.8.13 | A1UM_RS25160 or WP_000964134.1 | -
UAGPT2: UDP-N-acetylglucosamine-N-acetylmuramyl-(pentapeptide)pyrophosphoryl-undecaprenol N-acetylglucosamine transferase | Undecaprenyl-diphospho-N-acetylmuramoyl-L-alanyl-gamma-D-glutamyl-L-lysyl-D-alanyl-D-alanine + UDP-N-acetyl-alpha-D-glucosamine(2-) → proton + Undecaprenyl-diphospho-N-acetylmuramoyl-(N-acetylglucosamine)-L-alanyl-gamma-D-glutamyl-L-lysyl-D-alanyl-D-alanine + UDP | cytosol | 2.4.1.227 | WP_000016559.1 or A1UM_RS25145 | -
GLNSP2: glutamine synthetase (uaaGgla) | ATP + Ammonium + Undecaprenyl-diphospho-N-acetylmuramoyl-(N-acetylglucosamine)-L-alanyl-gamma-D-glutamyl-L-lysyl-D-alanyl-D-alanine → ADP + proton + hydrogenphosphate + Undecaprenyl-diphospho-N-acetylmuramoyl-(N-acetylglucosamine)-L-alanyl-D-isoglutaminyl-L-lysyl-D-alanyl-D-alanine | cytosol | 6.3.1.2 | A1UM_RS12315 | -
UDCPDPS: Undecaprenyl diphosphate synthase | Farnesyl diphosphate + 8 Isopentenyl diphosphate → 8 Diphosphate + Undecaprenyl diphosphate | cytosol | 2.5.1.31 | A1UM_RS24720 | -
URFGTT | 2-Octaprenyl-6-methoxy-1,4-benzoquinone + S-Adenosyl-L-methionine → 2-Octaprenyl-3-methyl-6-methoxy-1,4-benzoquinone + S-Adenosyl-L-homocysteine + proton | cytosol | 2.1.1.- | 1182682.3.4789_13.peg | -